678932.3 (emmamglass/ProbioticsAndWomensHealth): Transport
Organism: Auritidibacter ignavus
37 reactions.
The model file names no subsystems; reactions are grouped by the subsystem or pathway that their identifiers have in BiGG, VMH, KEGG or MetaCyc, so a group may be only a fragment of its pathway.

- Co2+ [extracellular] ⇌ Co2+ [cytosol]. cobalt (Co+2) transport via diffusion (extracellular to periplasm), no gene assigned.
- Oxaloacetate [extracellular] + H+ [extracellular] + Citrate [extracellular] ⇌ Oxaloacetate [cytosol] + H+ [cytosol] + Citrate [cytosol]. JM_Cre_733, no gene assigned.
- H2O [extracellular] + L-Valine [extracellular] + ATP [cytosol] → ADP [cytosol] + Phosphate [cytosol] + H+ [cytosol] + L-Valine [cytosol]. L-valine transport via ABC system (periplasm) (EC 3.6.3.22), no gene assigned.
- Deoxycytidine [extracellular] ⇌ Deoxycytidine [cytosol]. deoxycytidine transport via diffusion (extracellular to periplasm), no gene assigned.
- Oxaloacetate [extracellular] + H+ [extracellular] + 2 Na+ [extracellular] ⇌ 2 Na+ [cytosol] + CO2 [cytosol] + Pyruvate [cytosol]. Oxaloacetate Decarboxylase (na pump), no gene assigned.
- Mn2+ [extracellular] + H2O [extracellular] + ATP [cytosol] ⇌ Mn2+ [cytosol] + ADP [cytosol] + Phosphate [cytosol] + H+ [cytosol]. Abc-Type Manganese Permease Complex (EC 3.6.3.35, 3.A.1.15.-, 7.2.2.c), no gene assigned.
- L-Tyrosine [extracellular] + H2O [extracellular] + ATP [cytosol] → ADP [cytosol] + Phosphate [cytosol] + H+ [cytosol] + L-Tyrosine [cytosol]. ATP phosphohydrolase (polar-amino-acid-importing) (EC 3.6.3.21), no gene assigned.
- 3 Phosphate [extracellular] + 3 ADP [cytosol] + 14 H+ [extracellular] ⇌ 3 H2O [cytosol] + 3 ATP [cytosol] + 11 H+ [cytosol]. Light_rxn_2, no gene assigned.
- Folate [extracellular] ⇌ Folate [cytosol]. Folate Transport (Plasma Membrane), no gene assigned.
- L-Tryptophan [extracellular] + H2O [extracellular] + ATP [cytosol] → ADP [cytosol] + Phosphate [cytosol] + L-Tryptophan [cytosol] + H+ [cytosol]. Nonpolar-Amino-Acid-Transporting Atpase (EC 3.6.3.22), no gene assigned.
- 2 Cl- [extracellular] + H+ [extracellular] ⇌ H+ [cytosol] + 2 Cl- [cytosol]. Chloride/Proton Antiport, no gene assigned.
- Pyridoxol [extracellular] ⇌ Pyridoxol [cytosol]. Vitamin B6 Transport (Plasma Membrane), no gene assigned.
- H2O [extracellular] + ATP [cytosol] + Mg [extracellular] → ADP [cytosol] + Phosphate [cytosol] + H+ [cytosol] + Mg [cytosol]. Mg2+-Importing Atpase (EC 3.6.3.2, 7.2.2.m), no gene assigned.
- 2 L-Phenylalanine [extracellular] + 2 H+ [extracellular] ⇌ 2 L-Phenylalanine [cytosol] + 2 H+ [cytosol]. Cotransport of L-phenylalanine and H+, no gene assigned.
- 2 L-Histidine [extracellular] + 2 H+ [extracellular] ⇌ 2 H+ [cytosol] + 2 L-Histidine [cytosol]. Cotransport of L-histidine and H+, no gene assigned.
- 2 H+ [extracellular] + 2 L-Leucine [extracellular] ⇌ 2 H+ [cytosol] + 2 L-Leucine [cytosol]. Cotransport of L-leucine and H+, no gene assigned.
- Nicotinamide [extracellular] ⇌ Nicotinamide [cytosol]. Nicotinamide Transport, no gene assigned.
- Thiamin [extracellular] + H2O [extracellular] + ATP [cytosol] → ADP [cytosol] + Phosphate [cytosol] + H+ [cytosol] + Thiamin [cytosol]. Thiamine Transport Via Abc System (EC 7.6.2.p), no gene assigned.
- Riboflavin [extracellular] ⇌ Riboflavin [cytosol]. Riboflavin reversible mitochondrial transport, no gene assigned.
- 2 L-Methionine [extracellular] + 2 H+ [extracellular] ⇌ 2 L-Methionine [cytosol] + 2 H+ [cytosol]. Cotransport of L-methionine and H+, no gene assigned.
- L-Proline [extracellular] + H2O [extracellular] + ATP [cytosol] → ADP [cytosol] + Phosphate [cytosol] + H+ [cytosol] + L-Proline [cytosol]. Nonpolar-Amino-Acid-Transporting Atpase (EC 3.6.3.22), no gene assigned.
- 2 H+ [extracellular] + 2 L-Cysteine [extracellular] ⇌ 2 H+ [cytosol] + 2 L-Cysteine [cytosol]. Cotransport of L-cysteine and H+, no gene assigned.
- Adenosine [extracellular] ⇌ Adenosine [cytosol]. Trans-Rxnavi-26458.Ce.Brachyexp.Adenosine_Adenosine, no gene assigned.
- H2O [extracellular] + ATP [cytosol] + Ca2+ [extracellular] ⇌ Ca2+ [cytosol] + ADP [cytosol] + Phosphate [cytosol] + H+ [cytosol]. calcium efflux  via ABC system (EC 3.6.3.-, 3.6.3.8, 7.2.2.h), no gene assigned.
- BIOT [extracellular] + H2O [extracellular] + ATP [cytosol] → ADP [cytosol] + Phosphate [cytosol] + H+ [cytosol] + BIOT [cytosol]. Biotin ABC transporter, no gene assigned.
- H+ [extracellular] + Nitrate [extracellular] ⇌ H+ [cytosol] + Nitrate [cytosol]. nitrate transport in via proton symport, no gene assigned.
- 2 NADPH [cytosol] + O2 [cytosol] + 14 H+ [cytosol] → 2 H2O [extracellular] + 2 NADP [cytosol] + 12 H+ [extracellular]. Light_rxn_1, no gene assigned.
- 2 L-Serine [extracellular] + 2 H+ [extracellular] ⇌ 2 L-Serine [cytosol] + 2 H+ [cytosol]. Cotransport of L-serine and H+, no gene assigned.
- L-Arginine [extracellular] + L-Glutamine [extracellular] ⇌ L-Arginine [cytosol] + L-Glutamine [cytosol]. sodium independent glutamine/arginine exchange, no gene assigned.
- L-Lysine [extracellular] + H+ [extracellular] ⇌ L-Lysine [cytosol] + H+ [cytosol]. L-Lysine Transport Out Via Proton Antiport Reversible, no gene assigned.
- 2 L-Alanine [extracellular] + 2 H+ [extracellular] ⇌ 2 L-Alanine [cytosol] + 2 H+ [cytosol]. Cotransport of L-alanine and H+, no gene assigned.
- L-Isoleucine [extracellular] ⇌ L-Isoleucine [cytosol]. L-isoleucine transport via diffusion (extracellular to periplasm), no gene assigned.
- L-Glutamate [extracellular] + L-Aspartate [extracellular] ⇌ L-Glutamate [cytosol] + L-Aspartate [cytosol]. aspartate-glutamate peroxisomal shuttle, no gene assigned.
- L-Threonine [extracellular] + Na+ [extracellular] ⇌ L-Threonine [cytosol] + Na+ [cytosol]. L-threonine  via sodium symport (periplasm), no gene assigned.
- NADP [cytosol] + D-Glucose [extracellular] ⇌ NADPH [cytosol] + H+ [cytosol] + Gluconolactone [cytosol]. glucose 1-dehydrogenase (NADP) extracellular, no gene assigned.
- 2 Glycine [extracellular] + 2 H+ [extracellular] ⇌ 2 Glycine [cytosol] + 2 H+ [cytosol]. Cotransport of L-glycine and H+, no gene assigned.
- L-Asparagine [extracellular] + Na+ [extracellular] ⇌ L-Asparagine [cytosol] + Na+ [cytosol]. Asparagine/Na+ symporter, no gene assigned.